Histidine metabolism in Listeria monocytogenes serotype 4b str. 02-6679
Subsystem of 1196174.3 (emmamglass/PATHGENN), a genome-scale metabolic model of Listeria monocytogenes serotype 4b str. 02-6679. It holds 11 reactions and 15 genes.
The model file names no subsystems; reactions are grouped by the subsystem or pathway that their identifiers have in BiGG, VMH, KEGG or MetaCyc, so a group may be only a fragment of its pathway.
Gene identifiers with a prefix, such as lmc:Lm4b_00595, appear to be sequence matches in KEGG and can belong to other species.

1. Phosphoribosyladenosine Triphosphate:Pyrophosphate Phosphoribosyltransferase, EC 2.4.2.17
   ATP + PRPP -> Phosphoribosyl-ATP + PPi + H+  (cytosol)
   Genes: lmc:Lm4b_00595 or lmf:LMOf2365_0597

2. Phosphoribosyl-Atp Pyrophosphatase, EC 3.6.1.31
   H2O + Phosphoribosyl-ATP -> Phosphoribosyl-AMP + PPi + 2 H+  (cytosol)
   Genes: lmf:LMOf2365_0590

3. 1-(5-phospho-D-ribosyl)-AMP 1,6-hydrolase, EC 3.5.4.19
   H2O + Phosphoribosyl-AMP <-> phosphoribosylformiminoaicar-phosphate  (cytosol)
   Genes: lmf:LMOf2365_0591

4. 1-(5-Phosphoribosyl)-5-[(5-Phosphoribosylamino)Methylideneamino]Imidazole-4-Carboxamide Ketol-Isomerase, EC 5.3.1.16
   phosphoribosylformiminoaicar-phosphate <-> phosphoribulosylformimino-AICAR-phosphate  (cytosol)
   Genes: cbae:COR50_10460 or lmf:LMOf2365_0593

5. GLUTAMIDOTRANS-RXN, EC 2.4.2.-, 4.1.3.-, 4.3.2.10
   L-Glutamine + phosphoribulosylformimino-AICAR-phosphate -> D-erythro-imidazol-glycerol-phosphate + L-Glutamate + H+ + AICAR  (cytosol)
   Genes: lmf:LMOf2365_0592 or lmf:LMOf2365_0594

6. 5-Amino-2-oxopentanoate:2-oxoglutarate aminotransferase, EC 2.6.1.9
   imidazole acetol-phosphate + L-Glutamate <-> 2-Oxoglutarate + L-histidinol-phosphate  (cytosol)
   Genes: lmw:LMOSLCC2755_1985 or srd:SD10_01250

7. HISTIDPHOS-RXN, EC 3.1.3.15
   L-histidinol-phosphate + H2O -> L-Histidinol + Phosphate  (cytosol)
   Genes: roo:G5S37_31840 or lmoj:LM220_07352

8. Histidinol dehydrogenase, EC 1.1.1.23
   NAD + L-Histidinol <-> NADH + H+ + L-Histidinal  (cytosol)
   Genes: lmf:LMOf2365_0596

9. Histidinal dehydrogenase, EC 1.1.1.23
   L-Histidinal + H2O + NAD <-> L-Histidine + NADH + 2 H+  (cytosol)
   Genes: lmf:LMOf2365_0596

10. D-erythro-1-(Imidazol-4-yl)glycerol 3-phosphate hydro-lyase, EC 4.2.1.19
   D-erythro-imidazol-glycerol-phosphate -> H2O + imidazole acetol-phosphate  (cytosol)
   Genes: lmf:LMOf2365_0595

11. 4-imidazolone-5-propanoate amidohydrolase, EC 3.5.2.7
   4-Imidazolone-5-propanoate + H2O -> N-Formimino-L-glutamate  (cytosol)
   Genes: cace:CACET_c32540

Genes: lmc:Lm4b_00595, lmf:LMOf2365_0597, cbae:COR50_10460, lmf:LMOf2365_0593, roo:G5S37_31840, lmoj:LM220_07352, lmf:LMOf2365_0596, lmw:LMOSLCC2755_1985, srd:SD10_01250, lmf:LMOf2365_0592, lmf:LMOf2365_0594, lmf:LMOf2365_0590, lmf:LMOf2365_0595, cace:CACET_c32540, lmf:LMOf2365_0591